One carbon pool by folate in Ruminococcus flavefaciens 17
Subsystem of Ruminococcus flavefaciens_17 (ewi-byte/CowmunityModel), a genome-scale metabolic model of Ruminococcus flavefaciens 17. It holds 11 reactions and 7 genes.
The model file names no subsystems; reactions are grouped by the subsystem or pathway that their identifiers have in BiGG, VMH, KEGG or MetaCyc, so a group may be only a fragment of its pathway.

1. 5-methyltetrahydrofolate:NADP+ oxidoreductase (rxn00910_c0), EC 1.5.1.20
   NADP + 5-Methyltetrahydrofolate <-> NADPH + H+ + 5-10-Methylenetetrahydrofolate  (cytosol_0)
   Genes: fig|1030842.4.peg.1054

2. 5,10-methylenetetrahydrofolate:NADP+ oxidoreductase (rxn00907_c0), EC 1.5.1.5
   NADP + 5-10-Methylenetetrahydrofolate <-> NADPH + 5-10-Methenyltetrahydrofolate  (cytosol_0)
   Genes: fig|1030842.4.peg.1591 and fig|1030842.4.peg.1591

3. 5,10-Methenyltetrahydrofolate 5-hydrolase(decyclizing) (rxn01211_c0), EC 3.5.4.9
   H2O + 5-10-Methenyltetrahydrofolate <-> H+ + 10-Formyltetrahydrofolate  (cytosol_0)
   Genes: fig|1030842.4.peg.439 or (fig|1030842.4.peg.1591 and fig|1030842.4.peg.1591)

4. Formate:tetrahydrofolate ligase (ADP-forming) (rxn00690_c0), EC 6.3.4.3
   ATP + Formate + Tetrahydrofolate <-> ADP + Phosphate + 10-Formyltetrahydrofolate  (cytosol_0)
   Genes: fig|1030842.4.peg.439

5. S-Aminomethyldihydrolipoylprotein:(6S)-tetrahydrofolate aminomethyltransferase (ammonia-forming) (rxn01652_c0), EC 2.1.2.10
   H2O + 5-10-Methenyltetrahydrofolate <-> H+ + 5-Formyltetrahydrofolate  (cytosol_0)
   Genes: fig|1030842.4.peg.2248

6. 5-Formyltetrahydrofolate cyclo-ligase (ADP-forming) (rxn01653_c0), EC 6.3.3.2
   ATP + 5-Formyltetrahydrofolate -> ADP + Phosphate + 5-10-Methenyltetrahydrofolate  (cytosol_0)
   Genes: fig|1030842.4.peg.505

7. rxn03005 (rxn03005_c0), EC 2.1.2.2
   2 H+ + Tetrahydrofolate + N-Formyl-GAR <-> H2O + 5-10-Methenyltetrahydrofolate + GAR  (cytosol_0)
   Genes: fig|1030842.4.peg.2248

8. 5-Formyltetrahydrofolate:L-glutamate N-formiminotransferase (rxn02283_c0), EC 2.1.2.5
   L-Glutamate + 5-Formyltetrahydrofolate <-> H+ + Tetrahydrofolate + N-Formyl-L-glutamate  (cytosol_0)
   Genes: fig|1030842.4.peg.1115

9. 5,6,7,8-Tetrahydrofolate:NADP+ oxidoreductase (rxn00686_c0), EC 1.5.1.3
   NADP + Tetrahydrofolate <-> NADPH + H+ + Dihydrofolate  (cytosol_0)
   Genes: fig|1030842.4.peg.2654

10. Dihydrofolate:NADP+ oxidoreductase (rxn01602_c0), EC 1.5.1.3
   NADP + Dihydrofolate <-> NADPH + H+ + Folate  (cytosol_0)
   Genes: fig|1030842.4.peg.2654

11. 5-methyltetrahydrofolate:NAD+ oxidoreductase (rxn04954_c0), EC 1.5.1.20
   NAD + 5-Methyltetrahydrofolate <-> NADH + H+ + 5-10-Methylenetetrahydrofolate  (cytosol_0)
   Genes: fig|1030842.4.peg.1054

Genes: fig|1030842.4.peg.2654, fig|1030842.4.peg.439, fig|1030842.4.peg.1591, fig|1030842.4.peg.1054, fig|1030842.4.peg.2248, fig|1030842.4.peg.505, fig|1030842.4.peg.1115